One subsystem of Leaf359 (apachecolab/GEM-Generation-Pipeline), a genome-scale metabolic model of an organism or community that the file does not name: 3 reactions and 6 genes.

reaction | equation | compartment | EC | gene rule | PMID
CYO1b | 2 Ferrocytochrome c C42H53FeN8O6S2 + 0.5 O_2 → 2 Ferricytochrome c C42H52FeN8O6S2 + H_2O | cytosol | - | WP_056068063.1 | -
Inorganic diphosphatase | H_2O + Diphosphate → H+ + 2 Phosphate | cytosol | 3.6.1.1 | WP_056067493.1 or WP_056072205.1 or WP_056072304.1 | -
Cytochrome-c oxidase (2 protons translocated) periplasm | 2 Ferrocytochrome C [cytosol] + 4 H+ [cytosol] + 0.5 O_2 [cytosol] → 2 Ferricytochrome c [cytosol] + H_2O [cytosol] + 2 H+ [periplasm] | several | 1.9.3.1 | WP_056068062.1 and WP_056068098.1 | -

Genes: WP_056068063.1, WP_056068062.1, WP_056068098.1, WP_056067493.1, WP_056072205.1, WP_056072304.1

Subsystem: Oxidative phosphorylation